# Butanoate metabolism - Pseudomonas sp. ML2-2023-6
KEGG pathway psmz00650
Organism: Pseudomonas sp. ML2-2023-6 (Prokaryotes > Bacteria > other Gammaproteobacteria > Pseudomonas)
Genes are placed on KEGG's reference pathway by orthology. The organism may not use every step.
Only part of this genome's gene assignments is listed here.
Class: Metabolism > Carbohydrate metabolism

Reactions:
  4-Aminobutanoate <=> Succinate semialdehyde. 4-Aminobutanoate + 2-Oxoglutarate <=> Succinate semialdehyde + L-Glutamate (R01648, EC 2.6.1.19). Catalysed by 5-aminovalerate/4-aminobutyrate aminotransferase: gabT (V6L79_02380).
  Succinate semialdehyde => Succinate. Succinate semialdehyde + NAD+ + H2O <=> Succinate + NADH + H+ (R00713, EC 1.2.1.16). Catalysed by succinate-semialdehyde dehydrogenase / glutarate-semialdehyde dehydrogenase: gabD (V6L79_02390).
  Succinate semialdehyde => Succinate. Succinate semialdehyde + NADP+ + H2O <=> Succinate + NADPH + H+ (R00714, EC 1.2.1.16, 1.2.1.79). Catalysed by succinate-semialdehyde dehydrogenase / glutarate-semialdehyde dehydrogenase: gabD.
  Acetoacetate <=> Acetoacetyl-CoA. Succinyl-CoA + Acetoacetate <=> Succinate + Acetoacetyl-CoA (R00410, EC 2.8.3.5). Catalysed by 3-oxoacid CoA-transferase subunit A: V6L79_17060.
  Succinate <=> Fumarate. Quinone + Succinate <=> Hydroquinone + Fumarate (R02164, EC 1.3.5.1). Catalysed by succinate dehydrogenase flavoprotein subunit: sdhA (V6L79_11260); succinate dehydrogenase cytochrome b subunit: sdhC (V6L79_09805), sdhC (V6L79_11250); succinate dehydrogenase membrane anchor subunit: sdhD (V6L79_11255).
  Pyruvate => (S)-2-Acetolactate. (S)-2-Acetolactate + CO2 <=> 2 Pyruvate (R00226, EC 2.2.1.6). Catalysed by acetolactate synthase I/II/III large subunit: V6L79_08915, V6L79_20640, V6L79_23895; acetolactate synthase I/III small subunit: ilvN (V6L79_23890).
  Butanal => Butanoyl-CoA. Butanal + CoA + NAD+ <=> Butanoyl-CoA + NADH + H+ (R01172, EC 1.2.1.10, 1.2.1.87). Catalysed by acetaldehyde/propanal dehydrogenase: V6L79_14205.
  Crotonoyl-CoA <=> (S)-3-Hydroxybutanoyl-CoA. (S)-3-Hydroxybutanoyl-CoA <=> Crotonoyl-CoA + H2O (R03026, EC 4.2.1.17). Catalysed by enoyl-CoA hydratase: V6L79_17415; 3-hydroxyacyl-CoA dehydrogenase / enoyl-CoA hydratase / 3-hydroxybutyryl-CoA epimerase / enoyl-CoA isomerase: fadB (V6L79_10105).
  (S)-3-Hydroxybutanoyl-CoA <=> Acetoacetyl-CoA. (S)-3-Hydroxybutanoyl-CoA + NAD+ <=> Acetoacetyl-CoA + NADH + H+ (R01975, EC 1.1.1.35). Catalysed by 3-hydroxyacyl-CoA dehydrogenase / enoyl-CoA hydratase / 3-hydroxybutyryl-CoA epimerase / enoyl-CoA isomerase: fadB.
  (S)-3-Hydroxybutanoyl-CoA <=> (R)-3-Hydroxybutanoyl-CoA (R03276, EC 5.1.2.3). Catalysed by 3-hydroxyacyl-CoA dehydrogenase / enoyl-CoA hydratase / 3-hydroxybutyryl-CoA epimerase / enoyl-CoA isomerase: fadB.
  2-Hydroxyglutarate <=> 2-Hydroxyglutaryl-CoA. Acetyl-CoA + 2-Hydroxyglutarate <=> Acetate + 2-Hydroxyglutaryl-CoA (R04000, EC 2.8.3.12). Catalysed by glutaconate CoA-transferase, subunit A: V6L79_08550.
